Path2Models BMID000000142008: Aminobenzoate degradation
Organism: Porphyromonas asaccharolytica (strain ATCC 25260 / DSM 20707 / VPI 4198)
3 reactions and 4 genes.
The model assigns no subsystems; reactions are grouped by the KEGG pathway of their KEGG reaction, so a group may be only a fragment of its pathway. Arrows are two-way because the pipeline did not curate directions.

- H2O + 4-nitrophenyl phosphate ⇌ H(+) + 4-nitrophenolate + phosphate in the intracellular. 4-Nitrophenyl phosphate phosphohydrolase (EC 3.1.3.1, 3.1.3.2, 3.1.3.41), encoded by PORAS_RS08470.
- acetate + 3-hydroxy-5- oxohexanoyl-CoA ⇌ acetyl-CoA(4-) + 3-hydroxy-5-oxohexanoate in the intracellular. 3-hydroxy-5-oxohexanoyl-CoA:acetate CoA-transferase (EC 2.8.3.-, 2.8.3.8), encoded by PORAS_RS02785 or PORAS_RS02830.
- H2O + crotonoyl-CoA(4-) ⇌ (S)-3-hydroxybutanoyl-CoA(4-) in the intracellular. (S)-3-Hydroxybutanoyl-CoA hydro-lyase (EC 4.2.1.-, 4.2.1.116, 4.2.1.17, 4.2.1.55), encoded by PORAS_RS02850.